# Purine Degradation (SMP0465553)

Organism: Haemophilus influenzae R2846
Category: Metabolite Pathway / Metabolic
Propagated by homology from SMP0001901

## Description
Pseudouridine is phosphorylated by interacting with atp and a psuK resulting in the release of an ADP, a hydrogen ion and a pseudouridine 5'-phosphate. The latter compound then reacts with water through a pseudouridine 5'-phosphate glycosidase resulting in the release of a uracil and D-ribofuranose 5-phosphate